XR_RA (itsamit/BovineGut): Retinol metabolism
Organism: an organism or community that the file does not name
7 reactions and 5 genes.
The model file names no subsystems; reactions are grouped by the subsystem or pathway that their identifiers have in BiGG, VMH, KEGG or MetaCyc, so a group may be only a fragment of its pathway.

reaction | equation | compartment | EC | gene rule | PMID
Palmitoyl-CoA:retinol O-acyltransferase | Palmitoyl-CoA + Retinol <-> Retinol palmitate + CoA | c0ra | 2.3.1.76 | fig|6666666.1104744.peg.299 | -
Acyl-CoA:retinol O-acyltransferase | Retinol + Acyl-CoA <-> Retinyl ester + CoA + H+ | c0ra | 2.3.1.76 | fig|6666666.1104744.peg.299 | -
Retinol:NAD+ oxidoreductase | NAD + Retinol <-> Retinal + NADH + H+ | c0ra | 1.1.1.1, 1.1.1.105 | fig|6666666.1104744.peg.3371 or fig|6666666.1104744.peg.3437 or fig|6666666.1104744.peg.3680 | -
Palmitoyl-CoA:retinol O-acyltransferase | 11-cis-Retinol + Palmitoyl-CoA <-> 11-cis-Retinyl palmitate + CoA | c0ra | 2.3.1.76 | fig|6666666.1104744.peg.299 | -
Palmitoyl-CoA:retinol O-acyltransferase | Palmitoyl-CoA + Retinol <-> Retinol palmitate + CoA | c0pr | 2.3.1.76 | fig|6666666.670881.peg.2371 | -
Acyl-CoA:retinol O-acyltransferase | Retinol + Acyl-CoA <-> Retinyl ester + CoA + H+ | c0pr | 2.3.1.76 | fig|6666666.670881.peg.2371 | -
Palmitoyl-CoA:retinol O-acyltransferase | 11-cis-Retinol + Palmitoyl-CoA <-> 11-cis-Retinyl palmitate + CoA | c0pr | 2.3.1.76 | fig|6666666.670881.peg.2371 | -